Organism: Saccharomyces cerevisiae
Category: Metabolic

Summary:
The biosynthesis of cardiolipin (CL) begins in the endoplasmic reticulum. Glycerone phosphate interacts with an NADPH resulting in the release of NADP and glycerol 3-phosphate. Glycerol 3-phosphate reacts with glycerol-3-phosphate O-acyltransferase resulting in the release of 1-acyl-sn-glycerol 3-phosphate (lysophosphatidic acid or LysoPA). The resulting compound reacts with an acyl-CoA via lysophosphatidate acyltransferase, resulting in the release of a phosphatidic acid (PA or 1,2-diacyl-sn-glycerol 3-phosphate). Phosphatidic acid is transported to the mitochondrial outer membrane. Once in, it gets transported into the mitochondrial inner membrane. The phosphatidic acid reacts with cytidine triphosphate through a phosphatidate cytidyltransferase resulting in the release of a CDP-diacylglycerol (CDP-DG). The resulting compound reacts with a glycerol 3-phosphate through a CDP-diacylglycerol-glycerol-3-phosphate 3-phosphatidyltransferase resulting in the release of cytidine monophosphate and phosphatidylglycerophosphate (PGP). PGP reacts with phosphatidylglycerophosphatase GEP4 resulting in the release of phosphatidylglycerol (PG). PG reacts with a CDP-DG through a cardiolipin synthase resulting in the release of CL and cytidine monophosphate. Cardiolipin remodelling begins with the removal of an acyl chain to form 1-monolysocardiolipin (1-MLCL) via the lipase Cld1p. This is followed by the enzyme Taz1p transferring an acyl chain from a phospholipid (e.g. phosphatidylcholine) to reform cardiolipin.

Reactions and transport:
1. Hydrogen Ion + Glycerone phosphate + NADPH => NADP + Glycerol 3-phosphate
2. (2E)-Hexadecenoyl-CoA + Glycerol 3-phosphate => Coenzyme A + 1-palmitoylglycerol 3-phosphate; enzyme: Glycerol-3-phosphate O-acyltransferase (GPT2, SCT1)
3. Palmityl-CoA + 1-palmitoylglycerol 3-phosphate => Coenzyme A + PA(15:1(9Z)/15:1(9Z)); enzyme: oleoyl-CoA: lysophosphatidate acyltransferase (LOA1, ALE1, TGL4, SLC1, TGL5)
4. Transport: PA(15:1(9Z)/15:1(9Z)) [Mitochondrial Outer Membrane] => PA(15:1(9Z)/15:1(9Z)) [Inner Membrane]; transporter: Ups1/Mdm35p heterodimer (UPS1, MDM35)
5. Transport: PA(15:1(9Z)/15:1(9Z)) [Endoplasmic Reticulum] => PA(15:1(9Z)/15:1(9Z)) [Mitochondrial Outer Membrane]; transporter: ERMES COMPLEX (MMM1, MDM12, MDM10, MDM34)
6. Cytidine triphosphate + Hydrogen Ion + PA(15:1(9Z)/15:1(9Z)) => CDP-DG(15:1(9Z)/15:1(9Z)) + Pyrophosphate; enzyme: Phosphatidate cytidylyltransferase (CDS1, TAM41); EC 2.7.7.41
7. CDP-DG(15:1(9Z)/15:1(9Z)) + Glycerol 3-phosphate => PGP(15:1(9Z)/15:1(9Z)) + Cytidine monophosphate + Hydrogen Ion; enzyme: CDP-diacylglycerol--glycerol-3-phosphate 3-phosphatidyltransferase (PGS1); EC 2.7.8.5
8. PGP(15:1(9Z)/15:1(9Z)) + Water => PG(15:1(9Z)/15:1(9Z)) + Phosphate; enzyme: Phosphatidylglycerophosphatase GEP4, mitochondrial (GEP4); EC 3.1.3.27
9. CDP-DG(20:0/20:1(11Z)) + PG(15:1(9Z)/15:1(9Z)) => Cytidine monophosphate + Hydrogen Ion + CL(15:1(9Z)/15:1(9Z)/20:0/20:1(11Z)); enzyme: Cardiolipin synthase (CMP-forming) (CRD1); EC 2.7.8.41
10. CL(15:1(9Z)/15:1(9Z)/20:0/20:1(11Z)) => CL(15:1(9Z)/15:1(9Z)/20:0/20:1(11Z)) (the change is not specified)
11. CL(15:1(9Z)/15:1(9Z)/20:0/20:1(11Z)) => 1-MLCL(0:0/16:0/16:0/16:0); enzyme: lipase Cldp1 (CENPK1137D_3078)
12. 1-MLCL(0:0/16:0/16:0/16:0) => 2-MLCL(16:0/16:0/16:0/0:0)
13. 2-MLCL(16:0/16:0/16:0/0:0) => 2-MLCL(16:0/16:0/16:0/0:0) (the change is not specified)
14. 2-MLCL(16:0/16:0/16:0/0:0) => CL(15:1(9Z)/15:1(9Z)/20:0/20:1(11Z)); enzyme: transacylase Taz1p (CENPK1137D_1833)

Proteins:
Glycerol-3-phosphate O-acyltransferase 2 (GPT2, P36148); Glycerol-3-phosphate O-acyltransferase 1 (SCT1, P32784); acyl-CoA:lyso-phospholipid acyltransferase (ALE1, Q08548); Probable 1-acyl-sn-glycerol-3-phosphate acyltransferase (SLC1, P33333); Lipase 4 (TGL4, P36165); Lysophosphatidic acid:oleoyl-CoA acyltransferase 1 (LOA1, Q06508); Lipase 5 (TGL5, Q12043); CDP-diacylglycerol--glycerol-3-phosphate 3-phosphatidyltransferase (PGS1, P25578); Phosphatidate cytidylyltransferase, mitochondrial (TAM41, P53230); Phosphatidylglycerophosphatase GEP4, mitochondrial (GEP4, P38812); Protein UPS1, mitochondrial (UPS1, Q05776); Mitochondrial distribution and morphology protein 34 (MDM34, P53083); Phosphatidate cytidylyltransferase (CDS1, P38221); Mitochondrial distribution and morphology protein 35 (MDM35, O60200); Maintenance of mitochondrial morphology protein 1 (MMM1, P41800); Mitochondrial distribution and morphology protein 10 (MDM10, P18409); Mitochondrial distribution and morphology protein 12 (MDM12, Q92328); Cardiolipin synthase (CMP-forming) (CRD1, Q07560); lipase Cldp1 (CENPK1137D_3078, N1P9W4); transacylase Taz1p (CENPK1137D_1833, N1NWI7)

Metabolites:
(2E)-Hexadecenoyl-CoA; 1-MLCL(0:0/16:0/16:0/16:0); 1-palmitoylglycerol 3-phosphate; 2-MLCL(16:0/16:0/16:0/0:0); CDP-DG(15:1(9Z)/15:1(9Z)); CDP-DG(20:0/20:1(11Z)); CL(15:1(9Z)/15:1(9Z)/20:0/20:1(11Z)); Coenzyme A; Cytidine monophosphate; Cytidine triphosphate; Glycerol 3-phosphate; Glycerone phosphate; Hydrogen Ion; NADP; NADPH; PA(15:1(9Z)/15:1(9Z)); PG(15:1(9Z)/15:1(9Z)); PGP(15:1(9Z)/15:1(9Z)); Palmityl-CoA; Phosphate; Pyrophosphate; Water

Pathway: Cardiolipin Biosynthesis CL(15:1(9Z)/15:1(9Z)/20:0/20:1(11Z)) (SMP0011447, PW012305)